Model Exported from COBRA Toolbox (hongzhonglu/yeast_GEM_multi_omics_analysis): Oxidative phosphorylation
Organism: Saccharomyces cerevisiae S288C
12 reactions and 55 genes.

- ADP + 3 H+ + phosphate -> ATP + 2 H+ + H2O in the cytoplasm. ATP synthase, encoded by ATP8 [Q0080] and ATP6 [Q0085] and OLI1 [Q0130] and ATP1 [YBL099W] and ATP3 [YBR039W] and ATP16 [YDL004W] and ATP5 [YDR298C] and ATP17 [YDR377W] and ATP2 [YJR121W] and ATP7 [YKL016C] and ATP14 [YLR295C] and ATP18 [YML081C-A] and ATP4 [YPL078C] and ATP15 [YPL271W] and TIM11 [YDR322C-A] and ATP20 [YPR020W] and ATP19 [YOL077W-A].
- diphosphate + H2O -> H+ + 2 phosphate in the cytoplasm. inorganic diphosphatase, encoded by IPP1 [YBR011C].
- diphosphate + H2O -> H+ + 2 phosphate in the cytoplasm. inorganic diphosphatase, encoded by PPA2 [YMR267W].
- H+ + NADH + ubiquinone-6 -> NAD + ubiquinol-6 in the cytoplasm. NADH dehydrogenase, cytosolic/mitochondrial, encoded by NDE2 [YDL085W] or NDE1 [YMR145C].
- H+ + NADH + ubiquinone-6 -> NAD + ubiquinol-6 in the cytoplasm. NADH:ubiquinone oxidoreductase, encoded by NDI1 [YML120C].
- H2O + polyphosphate <-> H+ + 2 phosphate in the cytoplasm. polyphosphate phosphohydrolase, v, encoded by PPX1 [YHR201C] or PPN1 [YDR452W]. Volatile esters and polyphosphate curation (PR #337)
- H2O + polyphosphate <-> H+ + 2 phosphate in the cytoplasm. polyphosphate phosphohydrolase, m, encoded by PPX1 [YHR201C] or PPN1 [YDR452W]. Volatile esters and polyphosphate curation (PR #337)
- H2O + polyphosphate <-> H+ + 2 phosphate in the cytoplasm. polyphosphate phosphohydrolase, n, encoded by PPX1 [YHR201C] or PPN1 [YDR452W]. Volatile esters and polyphosphate curation (PR #337)
- 2 ferrocytochrome c + hydrogen peroxide -> 2 ferricytochrome c + 2 H2O in the cytoplasm. ferrocytochrome-c:hydrogen-peroxide oxidoreductase, encoded by (CYC7 [YEL039C] and CCP1 [YKR066C]) or (CYC1 [YJR048W] and CCP1 [YKR066C]). MetaNetX ID curated (PR #220)
- 2 ferricytochrome c + 1.266 H+ + ubiquinol-6 -> 2 ferrocytochrome c + 2.532 H+ + ubiquinone-6 in the cytoplasm. ubiquinol:ferricytochrome c reductase, encoded by (COB [Q0105] and COR1 [YBL045C] and QCR7 [YDR529C] and RIP1 [YEL024W] and CYC7 [YEL039C] and QCR6 [YFR033C] and QCR9 [YGR183C] and QCR10 [YHR001W-A] and QCR8 [YJL166W] and CYT1 [YOR065W] and QCR2 [YPR191W]) or (COB [Q0105] and COR1 [YBL045C] and QCR7 [YDR529C] and RIP1 [YEL024W] and QCR6 [YFR033C] and QCR9 [YGR183C] and QCR10 [YHR001W-A] and QCR8 [YJL166W] and CYC1 [YJR048W] and CYT1 [YOR065W] and QCR2 [YPR191W]).
- ferrocytochrome c + 1.266 H+ + 0.25 oxygen -> ferricytochrome c + 0.633 H+ + 0.5 H2O in the cytoplasm. ferrocytochrome-c:oxygen oxidoreductase, encoded by (COX1 [Q0045] and COX2 [Q0250] and COX3 [Q0275] and COX9 [YDL067C] and CYC7 [YEL039C] and COX4 [YGL187C] and COX13 [YGL191W] and COX6 [YHR051W] and COX5B [YIL111W] and COX12 [YLR038C] and COX8 [YLR395C] and COX7 [YMR256C]) or (COX1 [Q0045] and COX2 [Q0250] and COX3 [Q0275] and COX9 [YDL067C] and CYC7 [YEL039C] and COX4 [YGL187C] and COX13 [YGL191W] and COX6 [YHR051W] and COX12 [YLR038C] and COX8 [YLR395C] and COX7 [YMR256C] and COX5A [YNL052W]) or (COX1 [Q0045] and COX2 [Q0250] and COX3 [Q0275] and COX9 [YDL067C] and COX4 [YGL187C] and COX13 [YGL191W] and COX6 [YHR051W] and COX5B [YIL111W] and CYC1 [YJR048W] and COX12 [YLR038C] and COX8 [YLR395C] and COX7 [YMR256C]) or (COX1 [Q0045] and COX2 [Q0250] and COX3 [Q0275] and COX9 [YDL067C] and COX4 [YGL187C] and COX13 [YGL191W] and COX6 [YHR051W] and CYC1 [YJR048W] and COX12 [YLR038C] and COX8 [YLR395C] and COX7 [YMR256C] and COX5A [YNL052W]) or (COX1 [Q0045] and COX2 [Q0250] and COX3 [Q0275] and COX9 [YDL067C] and COX23 [YHR116W] and COX20 [YDR231C] and COX18 [YGR062C] and COX16 [YJL003W] and COX11 [YPL132W] and COX19 [YLL018C-A]). MetaNetX ID curated (PR #220)
- 2 ferricytochrome c + 2 thiosulfate <-> 2 ferrocytochrome c + tetrathionate in the cytoplasm. thiosulfate:ferricytochrome-c oxidoreductase, no gene assigned. added after the Biolog update (PR #149); R00029;tetrathionate_S Source | MetaNetX ID curated (PR #220) | KEGG ID curated (PR #220) | model.S(2597,3743) curated (PR #222) | model.S(2598,3743) curated (PR #222)

Genes: ATP8, ATP6, OLI1, ATP1, ATP3, ATP16, ATP5, ATP17, ATP2, ATP7, ATP14, ATP18, ATP4, ATP15, TIM11, ATP20, ATP19, CYC7, CCP1, CYC1, COX1, COX2, COX3, COX9, COX4, COX13, COX6, COX5B, COX12, COX8, COX7, COX5A, COX23, COX20, COX18, COX16, COX11, COX19, COB, COR1, QCR7, RIP1, QCR6, QCR9, QCR10, QCR8, CYT1, QCR2, IPP1, PPA2, NDE2, NDE1, NDI1, PPX1, PPN1